Cardiolipin Biosynthesis CL(i-13:0/i-19:0/a-17:0/i-22:0) (SMP0059249, PW060188)

Organism: Homo sapiens
Category: Disease

Steps:
1. NADH + Dihydroxyacetone phosphate + Hydrogen Ion => NAD + Glycerol 3-phosphate; catalysed by Glycerol-3-phosphate dehydrogenase [NAD(+)], cytoplasmic (GPD1)
2. Isotridecanoyl-CoA + Glycerol 3-phosphate => Coenzyme A + LPA(i-13:0/0:0); catalysed by Glycerol-3-phosphate acyltransferase 1, mitochondrial (GPAM)
3. LPA(i-13:0/0:0) + Isononadecanoyl-CoA => Coenzyme A + PA(i-13:0/i-19:0); catalysed by 1-acyl-sn-glycerol-3-phosphate acyltransferase epsilon (AGPAT5)
4. Cytidine triphosphate + PA(i-13:0/i-19:0) => CDP-DG(i-13:0/i-19:0) + Pyrophosphate; catalysed by Phosphatidate cytidylyltransferase 2 (CDS2); EC 2.7.7.41
5. CDP-DG(i-13:0/i-19:0) + Glycerol 3-phosphate => PGP(i-13:0/i-19:0) + Cytidine monophosphate; catalysed by CDP-diacylglycerol--glycerol-3-phosphate 3-phosphatidyltransferase, mitochondrial (PGS1); EC 2.7.8.5
6. PGP(i-13:0/i-19:0) + Water => PG(i-13:0/i-19:0) + Phosphate; catalysed by Phosphatidylglycerophosphatase and protein-tyrosine phosphatase 1 (PTPMT1)
7. PG(i-13:0/i-19:0) + CDP-DG(a-17:0/i-22:0) => Cytidine monophosphate + CL(i-13:0/i-19:0/a-17:0/i-22:0); catalysed by Cardiolipin synthase (CRLS1)

Linked pathways:
Glycolysis via Dihydroxyacetone phosphate

Proteins:
Phosphatidate cytidylyltransferase 2 (CDS2, O95674); Cardiolipin synthase (CRLS1, Q9UJA2); CDP-diacylglycerol--glycerol-3-phosphate 3-phosphatidyltransferase, mitochondrial (PGS1, Q32NB8); Glycerol-3-phosphate acyltransferase 1, mitochondrial (GPAM, Q9HCL2); Glycerol-3-phosphate dehydrogenase [NAD(+)], cytoplasmic (GPD1, P21695); Phosphatidylglycerophosphatase and protein-tyrosine phosphatase 1 (PTPMT1, Q8WUK0); 1-acyl-sn-glycerol-3-phosphate acyltransferase epsilon (AGPAT5, Q9NUQ2)

Metabolites:
CDP-DG(a-17:0/i-22:0); CDP-DG(i-13:0/i-19:0); CL(i-13:0/i-19:0/a-17:0/i-22:0); Coenzyme A; Cytidine monophosphate; Cytidine triphosphate; Dihydroxyacetone phosphate; Glycerol 3-phosphate; Hydrogen Ion; Isononadecanoyl-CoA; Isotridecanoyl-CoA; LPA(i-13:0/0:0); NAD; NADH; PA(i-13:0/i-19:0); PG(i-13:0/i-19:0); PGP(i-13:0/i-19:0); Phosphate; Pyrophosphate; Water

Description:
Cardiolipin (CL) is an important component of the inner mitochondrial membrane where it constitutes about 20% of the total lipid composition. It is essential for the optimal function of numerous enzymes that are involved in mitochondrial energy metabolism. (Wikipedia) Cardiolipin biosynthesis occurs mainly in the mitochondria, but there also exists an alternative synthesis route for CDP-diacylglycerol that takes place in the endoplasmic reticulum. This second route may supplement this pathway. All membrane-localized enzymes are coloured dark green in the image. First, dihydroxyacetone phosphate (or glycerone phosphate) from glycolysis is used by the cytosolic enzyme glycerol-3-phosphate dehydrogenase [NAD(+)] to synthesize sn-glycerol 3-phosphate. Second, the mitochondrial outer membrane enzyme glycerol-3-phosphate acyltransferase esterifies an acyl-group to the sn-1 position of sn-glycerol 3-phosphate to form 1-acyl-sn-glycerol 3-phosphate (lysophosphatidic acid or LPA). Third, the enzyme 1-acyl-sn-glycerol-3-phosphate acyltransferase converts LPA into phosphatidic acid (PA or 1,2-diacyl-sn-glycerol 3-phosphate) by esterifying an acyl-group to the sn-2 position of the glycerol backbone. PA is then transferred to the inner mitochondrial membrane to continue cardiolipin synthesis. Fourth, magnesium-dependent phosphatidate cytidylyltransferase catalyzes the conversion of PA into CDP-diacylglycerol. Fifth, CDP-diacylglycerol--glycerol-3-phosphate 3-phosphatidyltransferase synthesizes phosphatidylglycerophosphate (PGP). Sixth, phosphatidylglycerophosphatase and protein-tyrosine phosphatase dephosphorylates PGP to form phosphatidylglycerol (PG). Last, cardiolipin synthase catalyzes the synthesis of cardiolipin by transferring a phosphatidyl group from a second CDP-diacylglycerol to PG. It requires a divalent metal cation cofactor. Newly synthesized cardiolipins undergo remodeling, a process carried out by the enzyme tafazzin. A mutated tafazzin gene disrupts this post-synthetic remodeling and causes Barth syndrome (BTHS), an X-linked human disease (PMID: 16973164). BTHS patients seem to lack acyl specificity and consequently, many potential cardiolipin species can exist (PMID: 16226238).

References:
PMID 16678169, PMID 21173190, PMID 22409430, PMID 18238778, PMID 16460752, PMID 24549054, PMID 7772607, PMID 14702039, PMID 17974005